One subsystem of YH_bin_32_pep (JianfengLiu1/Biohydrogen_GEMs_iMeta), a genome-scale metabolic model of an organism or community that the file does not name: 3 reactions and 2 genes.
The model file names no subsystems; reactions are grouped by the subsystem or pathway that their identifiers have in BiGG, VMH, KEGG or MetaCyc, so a group may be only a fragment of its pathway.

1. GDOCBIK
   Adenosyl cobinamide + GTP ⇌ Adenosyl cobinamide phosphate + GDP + H+  (cytosol)
   Genes: YH_bin_32_GM001524

2. SAMU3
   S-Adenosyl-L-methionine + 7 H+ + Uroporphyrinogen III → S-Adenosyl-L-homocysteine + Precorrin-1  (cytosol)
   Genes: YH_bin_32_GM002399

3. ALMPC
   S-Adenosyl-L-methionine + Precorrin-1 → S-Adenosyl-L-homocysteine + Dihydrosirohydrochlorin + 8 H+  (cytosol)
   Genes: YH_bin_32_GM002399

Genes: YH_bin_32_GM002399, YH_bin_32_GM001524

Subsystem: Vitamin B12 and protoheme metabolism